EMBL GEMs Megamonas funiformis YIT 11815: genome-scale metabolic model of Megamonas funiformis YIT 11815
Built automatically with CarveMe from the RefSeq genome (Machado et al. 2018, PMID 30192979).

The model has 1327 reactions, 994 metabolites and 641 genes. Metabolites by compartment: cytosol 708, extracellular space 147, periplasm 139.
The model file names no subsystems; reactions are grouped by the subsystem or pathway that their identifiers have in BiGG, VMH, KEGG or MetaCyc, so a group may be only a fragment of its pathway.

Subsystems (reactions, genes):
- Exchange and demand reactions: 148, 0
- Alternate Carbon Metabolism: 97, 86
- Cell Envelope Biosynthesis: 95, 30
- Cofactor and Prosthetic Group Biosynthesis: 94, 77
- Transport, Inner Membrane: 92, 45
- Transport: 88, 85
- Nucleotide Salvage Pathway: 85, 35
- Glycerophospholipid metabolism: 84, 11
- Transport, extracellular: 46, 33
- Lipopolysaccharide Biosynthesis / Recycling: 36, 25
- Transport, Outer Membrane Porin: 31, 2
- Inorganic Ion Transport and Metabolism: 24, 6
- Arginine and proline metabolism: 22, 20
- Purine and Pyrimidine Biosynthesis: 22, 22
- Tyrosine, Tryptophan, and Phenylalanine Metabolism: 20, 24
- Murein Recycling: 19, 7
- Glycolysis / Gluconeogenesis: 19, 28
- Valine, leucine, and isoleucine metabolism: 16, 11
- Membrane Lipid Metabolism: 14, 6
- Methionine Metabolism: 13, 9
- Pentose phosphate pathway: 13, 13
- Reactions with no subsystem: 12, 10
- Threonine and Lysine Metabolism: 12, 13
- Oxidative Phosphorylation: 11, 4
- Vitamins and Cofactor Biosynthesis: 11, 7
- Murein Biosynthesis: 11, 4
- Histidine metabolism: 9, 10
- Transport, Outer Membrane: 9, 9
- Citric Acid Cycle: 8, 11
- Pyruvate metabolism: 7, 8
- Carbohydrates and related molecules: 7, 8
- Energy Metabolism: 7, 10
- Folate Metabolism: 7, 4
- Glycine and Serine Metabolism: 7, 13
- Amino Acid Metabolism: 6, 7
- Alanine and Aspartate Metabolism: 6, 9
- Methylglyoxal Metabolism: 6, 8
- Cysteine Metabolism: 5, 6
- Amino acids and related molecules: 5, 4
- NAD Metabolism: 5, 4
- Nucleotide Metabolism: 4, 4
- Central Metabolism: 4, 9
- Aromatic Acid Breakdown: 3, 3
- Lysine biosynthesis: 3, 2
- Nitrogen metabolism: 3, 4
- 4 hydroxyphenylacetate catabolism: 3, 2
- Pyrimidine metabolism: 3, 3
- Folate biosynthesis: 3, 2
- Fructose and mannose metabolism: 3, 2
- Starch and sucrose metabolism: 3, 4
- Glutamate metabolism: 3, 5
- Glyoxylate and dicarboxylate metabolism: 3, 1
- Glycine, serine, alanine, and threonine metabolism: 3, 3
- Anaplerotic Reactions: 3, 3
- 1 2 Propanediol Catabolism: 2, 0
- Tyrosine metabolism: 2, 1
- Glycerolipid metabolism: 2, 3
- Purine metabolism: 2, 1
- Sulfur metabolism: 2, 0
- Membrane bioenergetics: 2, 3
- Riboflavin metabolism: 2, 2
- Polyprenyl Metabolism: 2, 1
- Fatty Acid Metabolism: 2, 0
- Galactose metabolism: 2, 2
- Glyoxylate Metabolism: 2, 2
- Biomass and maintenance functions: 2, 2
- Aminosugars metabolism: 1, 1
- Pyruvate Met: 1, 1
- Nucleotides: 1, 1
- IMP Biosynthesis: 1, 1
- Stickland Reaction: 1, 1
- Phenylalanine, tyrosine and tryptophan biosynthesis: 1, 2
- Coenzymes and prosthetic groups: 1, 1
- Glycolysis: 1, 0
- Glycine, serine and threonine metabolism: 1, 2
- One carbon pool by folate: 1, 1
- Nitrite metabolism: 1, 1
- Butanoate metabolism: 1, 1
- Citrate cycle (TCA cycle): 1, 1
- Photosynthesis: 1, 1
- Nicotinate and nicotinamide metabolism: 1, 1
- Nitrate Reduction Pathway: 1, 0
- Photorespiration/Glyoxylate Degredation: 1, 1
- TCA cycle: 1, 2
- Respiration: 1, 1
- Nucleotides and nucleic acids: 1, 1
- Vitamin B6 metabolism: 1, 1
- Raffinose Metabolism: 1, 3
- Alternate Carbon source: 1, 2
- Secondary transporters: 1, 0
- FUM transport: 1, 1
- Lipopolysaccharide biosynthesis: 1, 1
- ATP-driven transport: 1, 5
- Thiamine metabolism: 1, 0
- Tryptophan metabolism: 1, 2
- Aminosugar metabolism: 1, 1

Biomass reaction Biomass reaction: 0.000215957 10-Formyltetrahydrofolate + 0.497466 L-Alanine + 0.000215957 S-Adenosyl-L-methionine + 0.286451 L-Arginine + 0.233442 L-Asparagine + 0.233442 L-Aspartate + 52.4155 ATP + 0.00504062 Calcium + 0.00504062 Chloride + 0.000557809 Coenzyme A + 9.68419e-05 Co2+ + 0.129292 CTP + 0.000686609 Cu2+ + 0.0886878 L-Cysteine + 0.0253397 DATP + 0.0261638 DCTP + 0.0261638 DGTP + 0.0253397 DTTP + 0.000215957 Flavin adenine dinucleotide oxidized + 0.00650293 Fe2+ + 0.00756142 Fe3+ + 0.254849 L-Glutamine + 0.254849 L-Glutamate + 0.59329 Glycine + 0.208303 GTP + 47.0666 H2O + 0.0917461 L-Histidine + 0.281354 L-Isoleucine + 0.189029 Potassium + 0.436303 L-Leucine + 0.332324 L-Lysine + 0.148832 L-Methionine + 0.00840103 Magnesium + 0.000215957 5,10-Methylenetetrahydrofolate + 0.000669178 Mn2+ + 9.68419e-05 Menaquinol 8 + 0.00177318 Nicotinamide adenine dinucleotide + 0.000432883 Nicotinamide adenine dinucleotide phosphate + 0.179414 L-Phenylalanine + 0.214074 L-Proline + 0.000215957 Pyridoxal 5'-phosphate + 0.000215957 Riboflavin + 0.208977 L-Serine + 0.004201 Sulfate + 0.000215957 5,6,7,8-Tetrahydrofolate + 0.000215957 Thiamine diphosphate + 0.245675 L-Threonine + 0.0550478 L-Tryptophan + 0.133541 L-Tyrosine + 0.0968419 Undecaprenyl-diphospho-N-acetylmuramoyl-(N-acetylglucosamine)-L-ala-D-glu-meso-2,6-diaminopimeloyl-D-ala-D-ala + 0.139553 UTP + 0.409798 L-Valine + 0.000330231 Zinc => 52.2462 ADP + 52.2462 H+ + 52.242 Phosphate + 0.749462 Diphosphate